sucrose degradation III (sucrose invertase) in an organism or community that the file does not name
Subsystem of Ectocarpus_Saccharina_orthofinder (natJimenez/eukaryo_methods), a genome-scale metabolic model of an organism or community that the file does not name. It holds 3 reactions and 4 genes.

1. manno(fructo)kinase (FRUCTOKINASE-RXN)
   β-D-fructofuranose + ATP -> H+ + β-D-fructofuranose 6-phosphate + ADP  (cytosol)
   Genes: (CBN76574.1) or (CBJ27916.1)

2. phosphoglucose isomerase (PGLUCISOM-RXN)
   D-glucopyranose 6-phosphate <-> β-D-fructofuranose 6-phosphate  (cytosol)
   Genes: CBJ33821.1

3. hexokinase (GLUCOKIN-RXN)
   ATP + D-glucopyranose -> D-glucopyranose 6-phosphate + ADP + H+  (cytosol)
   Genes: (CBN79253.1) or (CBN76574.1) or (CBJ27916.1)